Nitrogen metabolism in Enterococcus faecium DO
Subsystem of Path2Models BMID000000142785, a genome-scale metabolic model of Enterococcus faecium DO. It holds 8 reactions and 9 genes.
The model assigns no subsystems; reactions are grouped by the KEGG pathway of their KEGG reaction, so a group may be only a fragment of its pathway. Arrows are two-way because the pipeline did not curate directions.

reaction | equation | compartment | EC | gene rule | PMID
MNXR32767_i: L-Glutamate:ammonia ligase (ADP-forming) | H(+) + L-glutamine zwitterion + ADP + phosphate <-> NH4(+) + ATP + L-glutamate | intracellular | 6.3.1.2 | HMPREF0351_10718 or HMPREF0351_11470 or MetaCyc_GAK_2752_MONOMER | -
MNXR33333_i: L-Glutamate:NADP+ oxidoreductase (deaminating) | H2O + NADP(+) + L-glutamate <-> H(+) + NH4(+) + 2-oxoglutarate + NADPH | intracellular | 1.4.1.13, 1.4.1.2, 1.4.1.3, 1.4.1.4 | HMPREF0351_11739 or MetaCyc_GAK_1283_MONOMER | -
MNXR32818_i: L-glutamate:NAD+ oxidoreductase (deaminating) | H2O + NAD(+) + L-glutamate <-> H(+) + NADH(2-) + NH4(+) + 2-oxoglutarate | intracellular | 1.4.1.2, 1.4.1.3, 1.4.1.4 | HMPREF0351_11739 or MetaCyc_GAK_1283_MONOMER | -
MNXR31608_i: L-glutamate:NAD+ oxidoreductase (transaminating) | H(+) + NADH(2-) + 2-oxoglutarate + L-glutamine zwitterion <-> NAD(+) + 2 L-glutamate | intracellular | 1.4.1.14 | HMPREF0351_11739 or HMPREF0351_11718 | -
MNXR31609_i: L-Glutamate:NADP+ oxidoreductase (transaminating) | H(+) + 2-oxoglutarate + L-glutamine zwitterion + NADPH <-> NADP(+) + 2 L-glutamate | intracellular | 1.4.1.13 | HMPREF0351_11739 or HMPREF0351_11718 | -
MNXR6370_i: Carbon-dioxide:ammonia ligase (ADP-forming,carbamate-phosphorylating) | 3 H(+) + carbamoyl phosphate(2-) + 2 ADP + phosphate <-> CO(2) + NH4(+) + H2O + 2 ATP | intracellular | 6.3.4.16 | HMPREF0351_11692 | -
MNXR2856_i: carbonate hydro-lyase (carbon-dioxide-forming) | H(+) + bicarbonate <-> CO(2) + H2O | intracellular | 1.6.5.4, 4.2.1.1 | HMPREF0351_11360 or MetaCyc_GAK_1579_MONOMER | -
MNXR5992_i: ATP:carbamate phosphotransferase | ATP + carbamate <-> carbamoyl phosphate(2-) + ADP | intracellular | 2.7.2.2, 6.3.4.16 | HMPREF0351_11692 | -